alpha-tomatine degradation in an organism or community that the file does not name
Subsystem of filtered-Reactions.tbl (DriesClose/Validation-PaRMMoSaHN), a genome-scale metabolic model of an organism or community that the file does not name. It holds 15 reactions and 3 genes.

reaction | equation | compartment | EC | gene rule | PMID
rxn00020_c0: cellobiose glucohydrolase | H2O + CELB -> 2 beta-D-Glucose | cytosol | 3.2.1.21 | HFBJIN_19315 or HFBJIN_23730 or HFBJIN_25475 | -
rxn00222_c0: cellobiose glucohydrolase | H2O + CELB -> 2 D-Glucose | cytosol | 3.2.1.21 | HFBJIN_19315 or HFBJIN_23730 or HFBJIN_25475 | -
rxn09978_c0: beta-glucosidase (methyl-alpha-D-glucoside) | H2O + alpha-Methyl-D-glucoside <-> D-Glucose + Methanol | cytosol | 3.2.1.21 | HFBJIN_19315 or HFBJIN_23730 or HFBJIN_25475 | -
rxn09979_c0: beta-glucosidase | H2O + beta-Methylglucoside <-> D-Glucose + Methanol | cytosol | 3.2.1.21 | HFBJIN_19315 or HFBJIN_23730 or HFBJIN_25475 | -
rxn03402_c0: beta-D-Glucosyl-2-coumarinate glucohydrolase | H2O + beta-D-Glucosyl-2-coumarinate -> D-Glucose + 2-Coumarinate | cytosol | 3.2.1.21 | HFBJIN_19315 or HFBJIN_23730 or HFBJIN_25475 | -
rxn06403_c0: D-Glucoside glucohydrolase | H2O + D-Glucoside -> D-Glucose + ROH | cytosol | 3.2.1.21 | HFBJIN_19315 or HFBJIN_23730 or HFBJIN_25475 | -
rxn06823_c0: Cyanoglycoside glucohydrolase | H2O + Cyanoglycoside -> D-Glucose + Cyanohydrin | cytosol | 3.2.1.21 | HFBJIN_19315 or HFBJIN_23730 or HFBJIN_25475 | -
rxn15007_c0: cellobiose glucohydrolase | H2O + beta-Cellobiose -> 2 beta-D-Glucose | cytosol | 3.2.1.21 | HFBJIN_19315 or HFBJIN_23730 or HFBJIN_25475 | -
rxn15033_c0: cellobiose glucohydrolase | H2O + alpha-Cellobiose -> 2 ALPHA-D-GLUCOSE | cytosol | 3.2.1.21 | HFBJIN_19315 or HFBJIN_23730 or HFBJIN_25475 | -
rxn15501_c0: Cyanoglycoside glucohydrolase | H2O + Cyanoglycoside -> beta-D-Glucose + Cyanohydrin | cytosol | 3.2.1.21 | HFBJIN_19315 or HFBJIN_23730 or HFBJIN_25475 | -
rxn15502_c0: Cyanoglycoside glucohydrolase | H2O + Cyanoglycoside -> Cyanohydrin + ALPHA-D-GLUCOSE | cytosol | 3.2.1.21 | HFBJIN_19315 or HFBJIN_23730 or HFBJIN_25475 | -
rxn15505_c0: beta-D-Glucosyl-2-coumarinate glucohydrolase | H2O + beta-D-Glucosyl-2-coumarinate -> beta-D-Glucose + 2-Coumarinate | cytosol | 3.2.1.21 | HFBJIN_19315 or HFBJIN_23730 or HFBJIN_25475 | -
rxn15506_c0: beta-D-Glucosyl-2-coumarinate glucohydrolase | H2O + beta-D-Glucosyl-2-coumarinate -> 2-Coumarinate + ALPHA-D-GLUCOSE | cytosol | 3.2.1.21 | HFBJIN_19315 or HFBJIN_23730 or HFBJIN_25475 | -
rxn15575_c0: 1,4-beta-D-Glucan glucohydrolase | H2O + Cellulose -> beta-D-Glucose | cytosol | 3.2.1.21 | HFBJIN_19315 or HFBJIN_23730 or HFBJIN_25475 | -
rxn90112_c0: Extracellular cellulose degradation | 499 H2O + Cellulose-e0 -> 500 D-Glucose | extracellular space | 3.2.1.21 | HFBJIN_19315 or HFBJIN_23730 or HFBJIN_25475 | -

Genes: HFBJIN_19315, HFBJIN_23730, HFBJIN_25475